Pathway: Metabolic pathways - Campylobacter pinnipediorum (part 5 of 5)
KEGG pathway cpin01100
Organism: Campylobacter pinnipediorum (Prokaryotes > Bacteria > Campylobacterota > Campylobacter)
Genes are placed on KEGG's reference pathway by orthology. The organism may not use every step.

Further reactions:
  Chitobiose <=> N-Acetyl-D-glucosamine. Chitobiose + H2O <=> 2 N-Acetyl-D-glucosamine (R00022, EC 3.2.1.52). Catalysed by beta-N-acetylhexosaminidase: CPIN18020_0895.
  Uroporphyrinogen I <=> Coproporphyrinogen I. Uroporphyrinogen I <=> Coproporphyrinogen I + 4 CO2 (R04972, EC 4.1.1.37). Catalysed by uroporphyrinogen decarboxylase: hemE.
  Hydroxyproline <=> L-1-Pyrroline-3-hydroxy-5-carboxylate. Hydroxyproline + NAD+ <=> L-1-Pyrroline-3-hydroxy-5-carboxylate + NADH + H+ (R03291, EC 1.5.1.2). Catalysed by pyrroline-5-carboxylate reductase: proC.
  Hydroxyproline <=> L-1-Pyrroline-3-hydroxy-5-carboxylate. Hydroxyproline + NADP+ <=> L-1-Pyrroline-3-hydroxy-5-carboxylate + NADPH + H+ (R03293, EC 1.5.1.2). Catalysed by pyrroline-5-carboxylate reductase: proC.
  alpha-D-Ribose 1-phosphate <=> D-Ribose 5-phosphate (R01057, EC 5.4.2.2). Catalysed by phosphomannomutase / phosphoglucomutase: CPIN18020_0942.
  UMP <=> UTP. UTP + H2O <=> UMP + Diphosphate (R00662, EC 3.6.1.-). Catalysed by nucleoside triphosphate pyrophosphatase: maf.
  UMP <=> Uridine. UMP + H2O <=> Uridine + Orthophosphate (R00963, EC 3.1.3.5). Catalysed by 5'/3'-nucleotidase: surE.
  UMP <=> Uracil. UMP + Diphosphate <=> Uracil + 5-Phospho-alpha-D-ribose 1-diphosphate (R00966, EC 2.4.2.9). Catalysed by uracil phosphoribosyltransferase: upp (CPIN18020_0504).
  Thiamin diphosphate <=> Thiamin triphosphate. Thiamin diphosphate + ADP <=> Thiamin triphosphate + AMP (R11319, EC 2.7.4.3). Catalysed by adenylate kinase: adk.
  2-Polyprenyl-6-methoxy-1,4-benzoquinone <=> 2-Polyprenyl-3-methyl-6-methoxy-1,4-benzoquinone. 2-Polyprenyl-6-methoxy-1,4-benzoquinone + S-Adenosyl-L-methionine <=> 2-Polyprenyl-3-methyl-6-methoxy-1,4-benzoquinone + S-Adenosyl-L-homocysteine (R08774). Catalysed by demethylmenaquinone methyltransferase / 2-methoxy-6-polyprenyl-1,4-benzoquinol methylase: ubiE.
  Links Ubiquinol and Ubiquinone. 2 Ubiquinol + Oxygen + 4 H+ <=> 2 Ubiquinone + 2 H2O + 4 H+ (R11325, EC 7.1.1.7). Catalysed by cytochrome bd ubiquinol oxidase subunit I: cioA (CPIN18020_1513); cytochrome bd ubiquinol oxidase subunit II: cioB (CPIN18020_1512).
  Carboxynorspermidine <=> Norspermidine. Carboxynorspermidine <=> Norspermidine + CO2 (R09082, EC 4.1.1.96). Catalysed by carboxynorspermidine decarboxylase: nspC (CPIN18020_0993).
  meso-2,6-Diaminoheptanedioate <=> UDP-N-acetylmuramoyl-L-alanyl-gamma-D-glutamyl-meso-2,6-diaminopimelate. ATP + UDP-N-acetylmuramoyl-L-alanyl-D-glutamate + meso-2,6-Diaminoheptanedioate <=> ADP + Orthophosphate + UDP-N-acetylmuramoyl-L-alanyl-gamma-D-glutamyl-meso-2,6-diaminopimelate (R02788, EC 6.3.2.13). Catalysed by UDP-N-acetylmuramoyl-L-alanyl-D-glutamate--2,6-diaminopimelate ligase: murE (CPIN18020_0951).
  UDP-N-acetylmuramoyl-L-alanyl-gamma-D-glutamyl-meso-2,6-diaminopimelate <=> UDP-N-acetylmuramoyl-L-alanyl-D-glutamyl-6-carboxy-L-lysyl-D-alanyl-D-alanine. ATP + UDP-N-acetylmuramoyl-L-alanyl-gamma-D-glutamyl-meso-2,6-diaminopimelate + D-Alanyl-D-alanine <=> ADP + Orthophosphate + UDP-N-acetylmuramoyl-L-alanyl-D-glutamyl-6-carboxy-L-lysyl-D-alanyl-D-alanine (R04617, EC 6.3.2.10). Catalysed by UDP-N-acetylmuramoyl-tripeptide--D-alanyl-D-alanine ligase: murF (CPIN18020_0624).
  UDP-N-acetylmuramoyl-L-alanyl-D-glutamyl-6-carboxy-L-lysyl-D-alanyl-D-alanine <=> Undecaprenyl-diphospho-N-acetylmuramoyl-L-alanyl-D-glutamyl-meso-2,6-diaminopimeloyl-D-alanyl-D-alanine. UDP-N-acetylmuramoyl-L-alanyl-D-glutamyl-6-carboxy-L-lysyl-D-alanyl-D-alanine + di-trans,poly-cis-Undecaprenyl phosphate <=> UMP + Undecaprenyl-diphospho-N-acetylmuramoyl-L-alanyl-D-glutamyl-meso-2,6-diaminopimeloyl-D-alanyl-D-alanine (R05630, EC 2.7.8.13). Catalysed by phospho-N-acetylmuramoyl-pentapeptide-transferase: mraY (CPIN18020_0148).
  Undecaprenyl-diphospho-N-acetylmuramoyl-L-alanyl-D-glutamyl-meso-2,6-diaminopimeloyl-D-alanyl-D-alanine <=> Undecaprenyl-diphospho-N-acetylmuramoyl-(N-acetylglucosamine)-L-alanyl-D-glutamyl-meso-2,6-diaminopimeloyl-D-alanyl-D-alanine. Undecaprenyl-diphospho-N-acetylmuramoyl-L-alanyl-D-glutamyl-meso-2,6-diaminopimeloyl-D-alanyl-D-alanine + UDP-N-acetyl-alpha-D-glucosamine <=> Undecaprenyl-diphospho-N-acetylmuramoyl-(N-acetylglucosamine)-L-alanyl-D-glutamyl-meso-2,6-diaminopimeloyl-D-alanyl-D-alanine + UDP (R05032, EC 2.4.1.227). Catalysed by UDP-N-acetylglucosamine--N-acetylmuramyl-(pentapeptide) pyrophosphoryl-undecaprenol N-acetylglucosamine transferase: murG (CPIN18020_0734).
  3-Indoleacetonitrile <=> Indole-3-acetate. 3-Indoleacetonitrile + 2 H2O <=> Indole-3-acetate + Ammonia (R03093, EC 3.5.5.1). Catalysed by nitrilase: CPIN18020_1654.
  Nicotinate D-ribonucleotide <=> Nicotinate. Nicotinate D-ribonucleotide + Diphosphate + ADP + Orthophosphate <=> Nicotinate + 5-Phospho-alpha-D-ribose 1-diphosphate + ATP + H2O + H+ (R01724, EC 6.3.4.21). Catalysed by nicotinate phosphoribosyltransferase: pncBII (CPIN18020_0547).
  Nicotinate <=> Nicotinamide. Nicotinamide + H2O <=> Nicotinate + Ammonia (R01268, EC 3.5.1.19). Catalysed by nicotinamidase/pyrazinamidase: pncA (CPIN18020_0051).
  Nicotinate D-ribonucleotide <=> Nicotinate D-ribonucleoside. Nicotinate D-ribonucleotide + H2O <=> Nicotinate D-ribonucleoside + Orthophosphate (R03346, EC 3.1.3.5). Catalysed by 5'/3'-nucleotidase: surE.
  NAD+ <=> NADP+. ATP + NAD+ <=> ADP + NADP+ (R00104, EC 2.7.1.23). Catalysed by NAD+ kinase: ppnK (CPIN18020_1259).
  dGDP <=> dGTP. dGTP + Pyruvate <=> dGDP + Phosphoenolpyruvate (R01858, EC 2.7.1.40). Catalysed by pyruvate kinase: pykF.
  dGDP <=> dGMP. ATP + dGMP <=> ADP + dGDP (R02090, EC 2.7.4.8). Catalysed by guanylate kinase: gmk.
  L-Alanine <=> D-Alanine (R00401, EC 5.1.1.1). Catalysed by alanine racemase: alr (CPIN18020_0572).
  Formate <=> CO2. Formate + NAD+ <=> H+ + CO2 + NADH (R00519, EC 1.17.1.9). Catalysed by formate dehydrogenase major subunit: fdhA (CPIN18020_1080), fdhF (CPIN18020_1495); formate dehydrogenase iron-sulfur subunit: fdhB (CPIN18020_1081), fdhG (CPIN18020_1496); formate dehydrogenase subunit gamma: fdhC (CPIN18020_1082).
  Formate <=> CO2. Formate + Coenzyme F420 <=> CO2 + Reduced coenzyme F420 (R10797, EC 1.17.98.3). Catalysed by formate dehydrogenase (coenzyme F420) alpha subunit: fdhH.
  D-Arginine <=> 5-Guanidino-2-oxopentanoate. D-Arginine + 2-Oxo acid <=> 5-Guanidino-2-oxopentanoate + D-Amino acid (R02924, EC 2.6.1.21). Catalysed by D-alanine transaminase: CPIN18020_0938.
  Pyridoxamine phosphate <=> Pyridoxamine. ATP + Pyridoxamine <=> ADP + Pyridoxamine phosphate (R02493, EC 2.7.1.35). Catalysed by pyridoxine kinase: pdxK.
  O-Phospho-L-serine <=> L-Cysteine. O-Phospho-L-serine + Hydrogen sulfide <=> L-Cysteine + Orthophosphate (R07274, EC 2.5.1.47). Catalysed by cysteine synthase: cysK.
  dTTP <=> dTMP. dTTP + H2O <=> dTMP + Diphosphate (R11323, EC 3.6.1.-). Catalysed by nucleoside triphosphate pyrophosphatase: maf.
  Thymidine <=> dTMP. dTMP + H2O <=> Thymidine + Orthophosphate (R01569, EC 3.1.3.5). Catalysed by 5'/3'-nucleotidase: surE.
  7,8-Diaminononanoate <=> 8-Amino-7-(carboxyamino)nonanoate. 7,8-Diaminononanoate + CO2 <=> 8-Amino-7-(carboxyamino)nonanoate (R12933, EC 6.3.3.3). Catalysed by dethiobiotin synthetase: bioD.
  Biotin <=> Biotinyl-5'-AMP. ATP + Biotin <=> Diphosphate + Biotinyl-5'-AMP (R01074, EC 6.3.4.15). Catalysed by BirA family transcriptional regulator, biotin operon repressor / biotin---[acetyl-CoA-carboxylase] ligase: birA (CPIN18020_1218).
  Biotinyl-5'-AMP <=> Holo-[carboxylase]. Biotinyl-5'-AMP + Apo-[carboxylase] <=> AMP + Holo-[carboxylase] (R05145, EC 6.3.4.15). Catalysed by BirA family transcriptional regulator, biotin operon repressor / biotin---[acetyl-CoA-carboxylase] ligase: birA.
  Urea <=> HCO3-. Urea + 2 H2O <=> HCO3- + 2 Ammonia (R13420, EC 3.5.1.5). Catalysed by urease subunit alpha: ureC (CPIN18020_0520); urease subunit beta: ureB2 (CPIN18020_0521); urease subunit gamma: ureA2 (CPIN18020_0522).
  HCO3- <=> CO2. HCO3- + H+ <=> CO2 + H2O (R10092, EC 4.2.1.1). Catalysed by carbonic anhydrase: canB (CPIN18020_1569).
  Reduced FMN <=> Prenylated FMNH2. Dimethylallyl phosphate + Reduced FMN <=> Prenylated FMNH2 + Orthophosphate (R11225, EC 2.5.1.129). Catalysed by flavin prenyltransferase: ubiX.
  Trimethylamine <=> Trimethylamine N-oxide. Trimethylamine + 2 Ferricytochrome c + H2O <=> Trimethylamine N-oxide + 2 Ferrocytochrome c + 2 H+ (R02560, EC 1.7.2.3). Catalysed by trimethylamine-N-oxide reductase (cytochrome c): CPIN18020_0539, CPIN18020_1555, CPIN18020_1558.
  Molybdoenzyme molybdenum cofactor <=> Guanylyl molybdenum cofactor. Molybdoenzyme molybdenum cofactor + GTP <=> Guanylyl molybdenum cofactor + Diphosphate (R11581, EC 2.7.7.77). Catalysed by molybdenum cofactor guanylyltransferase: mobA1 (CPIN18020_0296), mobA2 (CPIN18020_0511).
  Propanoate <=> Propanoyl phosphate. ATP + Propanoate <=> ADP + Propanoyl phosphate (R01353, EC 2.7.2.1). Catalysed by acetate kinase: ackA.
  Agmatine <=> N-Carbamoylputrescine. Agmatine + H2O <=> N-Carbamoylputrescine + Ammonia (R01416, EC 3.5.3.12). Catalysed by agmatine deiminase: aguA (CPIN18020_0963).
  N-Carbamoylputrescine <=> Putrescine. N-Carbamoylputrescine + H2O <=> Putrescine + CO2 + Ammonia (R01152, EC 3.5.1.53). Catalysed by N-carbamoylputrescine amidase: aguB (CPIN18020_0961).
  Carboxyspermidine <=> Spermidine. Carboxyspermidine <=> Spermidine + CO2 (R09081, EC 4.1.1.96). Catalysed by carboxynorspermidine decarboxylase: nspC.
  Agmatine <=> N1-[(S)-3-amino-3-carboxypropyl]agmatine. N1-[(S)-3-amino-3-carboxypropyl]agmatine + NADP+ + H2O <=> Agmatine + L-Aspartate 4-semialdehyde + NADPH + H+ (R13291, EC 1.5.1.55). Catalysed by carboxyaminopropylagmatine dehydrogenase: CPIN18020_1498.
  N1-[(S)-3-amino-3-carboxypropyl]agmatine <=> N1-(3-Aminopropyl)agmatine. N1-[(S)-3-amino-3-carboxypropyl]agmatine <=> N1-(3-Aminopropyl)agmatine + CO2 (R13284, EC 4.1.1.127). Catalysed by carboxyaminopropylagmatine decarboxylase: nspC.
  3'-Phosphoadenylyl sulfate <=> Adenylyl sulfate. 3'-Phosphoadenylyl sulfate + H2O <=> Adenylyl sulfate + Orthophosphate (R00508, EC 3.1.3.7). Catalysed by 3'(2'), 5'-bisphosphate nucleotidase: cysQ (CPIN18020_1196).
  sn-Glycerol 3-phosphate <=> Glycerone phosphate. sn-Glycerol 3-phosphate + NAD+ <=> Glycerone phosphate + NADH + H+ (R00842, EC 1.1.1.94). Catalysed by glycerol-3-phosphate dehydrogenase (NAD(P)+): gpsA (CPIN18020_0894).
  sn-Glycerol 3-phosphate <=> Glycerone phosphate. sn-Glycerol 3-phosphate + NADP+ <=> Glycerone phosphate + NADPH + H+ (R00844, EC 1.1.1.94). Catalysed by glycerol-3-phosphate dehydrogenase (NAD(P)+): gpsA.
  sn-Glycerol 3-phosphate <=> 1-Acyl-sn-glycerol 3-phosphate. Acyl phosphate + sn-Glycerol 3-phosphate <=> 1-Acyl-sn-glycerol 3-phosphate + Orthophosphate (R12241, EC 2.3.1.275). Catalysed by acyl phosphate:glycerol-3-phosphate acyltransferase: plsY (CPIN18020_0618).
  1-Organyl-2-lyso-sn-glycero-3-phosphocholine <=> 1-Radyl-2-acyl-sn-glycero-3-phosphocholine. 1-Radyl-2-acyl-sn-glycero-3-phosphocholine + H2O <=> 1-Organyl-2-lyso-sn-glycero-3-phosphocholine + Carboxylate (R07387, EC 3.1.1.4). Catalysed by phospholipase A1/A2: pldA1, pldA2.
  1,2-Diacyl-sn-glycerol <=> Phosphatidate. ATP + 1,2-Diacyl-sn-glycerol <=> ADP + Phosphatidate (R02240, EC 2.7.1.107). Catalysed by diacylglycerol kinase (ATP): dgkA (CPIN18020_0190).
  1-Aminocyclopropane-1-carboxylate <=> 2-Oxobutanoate. 1-Aminocyclopropane-1-carboxylate + H2O <=> 2-Oxobutanoate + Ammonia (R00997, EC 3.5.99.7). Catalysed by 1-aminocyclopropane-1-carboxylate deaminase: acd (CPIN18020_1098).
  CDP-diacylglycerol <=> Phosphatidylglycerophosphate. CDP-diacylglycerol + sn-Glycerol 3-phosphate <=> CMP + Phosphatidylglycerophosphate (R01801, EC 2.7.8.5). Catalysed by CDP-diacylglycerol---glycerol-3-phosphate 3-phosphatidyltransferase: pgsA (CPIN18020_0637).
  Phosphatidylglycerophosphate <=> Phosphatidylglycerol. Phosphatidylglycerophosphate + H2O <=> Phosphatidylglycerol + Orthophosphate (R02029, EC 3.1.3.27). Catalysed by phosphatidylglycerophosphatase A: pgpA (CPIN18020_0722).
  D-Glucose 6-phosphate <=> D-Fructose 6-phosphate (R00771, EC 5.3.1.9). Catalysed by glucose-6-phosphate isomerase: pgi.
  D-Ornithine <=> 5-Amino-2-oxopentanoic acid. D-Ornithine + 2-Oxo acid <=> 5-Amino-2-oxopentanoic acid + D-Amino acid (R02459, EC 2.6.1.21). Catalysed by D-alanine transaminase: CPIN18020_0938.
  Cys-Gly <=> Glycine + L-Cysteine. Cys-Gly + H2O <=> L-Cysteine + Glycine (R00899, EC 3.4.11.1, 3.4.13.-). Catalysed by leucyl aminopeptidase: CPIN18020_1297; dipeptidase D: CPIN18020_0817.
  R-S-Cysteinylglycine <=> S-Substituted L-cysteine. R-S-Cysteinylglycine + H2O <=> S-Substituted L-cysteine + Glycine (R04951, EC 3.4.11.1, 3.4.13.-). Catalysed by leucyl aminopeptidase: CPIN18020_1297; dipeptidase D: CPIN18020_0817.
  L-Fuculose 1-phosphate <=> Glycerone phosphate. L-Fuculose 1-phosphate <=> Glycerone phosphate + (S)-Lactaldehyde (R02262, EC 4.1.2.17). Catalysed by L-fuculose-phosphate aldolase: CPIN18020_0972.
  Nitroalkane <=> Nitrite. Ethylnitronate + Oxygen + Reduced FMN <=> Acetaldehyde + Nitrite + FMN + H2O (R00025, EC 1.13.12.16). Catalysed by nitronate monooxygenase: npd (CPIN18020_1406).
  L-Asparagine <=> L-Aspartate. L-Asparagine + H2O <=> L-Aspartate + Ammonia (R00485, EC 3.5.1.1). Catalysed by L-asparaginase: ansB (CPIN18020_0852).
  Nitrile <=> Ammonia. Nitrile + 2 H2O <=> Carboxylate + Ammonia (R00540, EC 3.5.5.1). Catalysed by nitrilase: CPIN18020_1654.
  ITP <=> IMP. ITP + H2O <=> IMP + Diphosphate (R00720, EC 3.6.1.66). Catalysed by XTP/dITP diphosphohydrolase: CPIN18020_1499.
  ITP <=> IDP. ATP + IDP <=> ADP + ITP (R00722, EC 2.7.4.6). Catalysed by nucleoside-diphosphate kinase: ndk.
  Acyl-[acyl-carrier protein] <=> trans-2,3-Dehydroacyl-[acyl-carrier protein]. Acyl-[acyl-carrier protein] + NADP+ <=> trans-2,3-Dehydroacyl-[acyl-carrier protein] + NADPH + H+ (R01404, EC 1.3.1.10). Catalysed by enoyl-[acyl-carrier protein] reductase I: fabI.
  Deoxycytidine <=> dCMP. dCMP + H2O <=> Deoxycytidine + Orthophosphate (R01664, EC 3.1.3.5). Catalysed by 5'/3'-nucleotidase: surE.
  (R)-S-Lactoylglutathione <=> (R)-Lactate. (R)-S-Lactoylglutathione + H2O <=> Glutathione + (R)-Lactate (R01736, EC 3.1.2.6). Catalysed by hydroxyacylglutathione hydrolase: CPIN18020_0651.
  Arachidonate <=> Phosphatidylcholine. Phosphatidylcholine + H2O <=> 1-Acyl-sn-glycero-3-phosphocholine + Arachidonate (R01317, EC 3.1.1.4). Catalysed by phospholipase A1/A2: pldA1, pldA2.
  Nicotinamide-beta-riboside <=> Nicotinamide D-ribonucleotide. Nicotinamide D-ribonucleotide + H2O <=> Nicotinamide-beta-riboside + Orthophosphate (R02323, EC 3.1.3.5). Catalysed by 5'/3'-nucleotidase: surE.
  Nicotinamide D-ribonucleotide <=> NAD+. ATP + Nicotinamide D-ribonucleotide <=> Diphosphate + NAD+ (R00137, EC 2.7.7.18). Catalysed by nicotinate-nucleotide adenylyltransferase: nadD.
  Nicotinamide D-ribonucleotide <=> Nicotinate D-ribonucleotide. Nicotinamide D-ribonucleotide + H2O <=> Nicotinate D-ribonucleotide + Ammonia (R02322, EC 3.5.1.42). Catalysed by nicotinamide-nucleotide amidase: cinA (CPIN18020_1659).
  Deoxyuridine <=> dUMP. dUMP + H2O <=> Deoxyuridine + Orthophosphate (R02102, EC 3.1.3.5). Catalysed by 5'/3'-nucleotidase: surE.
  beta-D-Fructose 6-phosphate <=> alpha-D-Glucose 6-phosphate. alpha-D-Glucose 6-phosphate <=> beta-D-Fructose 6-phosphate (R02740, EC 5.3.1.9). Catalysed by glucose-6-phosphate isomerase: pgi.
  3-Oxoacyl-[acyl-carrier protein] <=> (3R)-3-Hydroxyacyl-[acyl-carrier protein]. (3R)-3-Hydroxyacyl-[acyl-carrier protein] + NADP+ <=> 3-Oxoacyl-[acyl-carrier protein] + NADPH + H+ (R02767, EC 1.1.1.100). Catalysed by 3-oxoacyl-[acyl-carrier protein] reductase: fabG.
  (3R)-3-Hydroxyacyl-[acyl-carrier protein] <=> trans-2,3-Dehydroacyl-[acyl-carrier protein]. (3R)-3-Hydroxyacyl-[acyl-carrier protein] <=> trans-2,3-Dehydroacyl-[acyl-carrier protein] + H2O (R10208, EC 4.2.1.59). Catalysed by 3-hydroxyacyl-[acyl-carrier-protein] dehydratase: fabZ.
  UDP-N-acetylmuramoyl-L-alanine <=> UDP-N-acetylmuramoyl-L-alanyl-D-glutamate. ATP + UDP-N-acetylmuramoyl-L-alanine + D-Glutamate <=> ADP + Orthophosphate + UDP-N-acetylmuramoyl-L-alanyl-D-glutamate (R02783, EC 6.3.2.9). Catalysed by UDP-N-acetylmuramoylalanine--D-glutamate ligase: murD (CPIN18020_0149).
  UDP-N-acetylmuramoyl-L-alanyl-gamma-D-glutamyl-L-lysine <=> UDPMurNAc(oyl-L-Ala-D-gamma-Glu-L-Lys-D-Ala-D-Ala). ATP + UDP-N-acetylmuramoyl-L-alanyl-gamma-D-glutamyl-L-lysine + D-Alanyl-D-alanine <=> ADP + Orthophosphate + UDPMurNAc(oyl-L-Ala-D-gamma-Glu-L-Lys-D-Ala-D-Ala) (R04573, EC 6.3.2.10). Catalysed by UDP-N-acetylmuramoyl-tripeptide--D-alanyl-D-alanine ligase: murF.
  UDPMurNAc(oyl-L-Ala-D-gamma-Glu-L-Lys-D-Ala-D-Ala) <=> MurAc(oyl-L-Ala-D-gamma-Glu-L-Lys-D-Ala-D-Ala)-diphospho-undecaprenol. UDPMurNAc(oyl-L-Ala-D-gamma-Glu-L-Lys-D-Ala-D-Ala) + di-trans,poly-cis-Undecaprenyl phosphate <=> UMP + MurAc(oyl-L-Ala-D-gamma-Glu-L-Lys-D-Ala-D-Ala)-diphospho-undecaprenol (R05629, EC 2.7.8.13). Catalysed by phospho-N-acetylmuramoyl-pentapeptide-transferase: mraY.
  MurAc(oyl-L-Ala-D-gamma-Glu-L-Lys-D-Ala-D-Ala)-diphospho-undecaprenol <=> Undecaprenyl-diphospho-N-acetylmuramoyl-(N-acetylglucosamine)-L-alanyl-gamma-D-glutamyl-L-lysyl-D-alanyl-D-alanine. MurAc(oyl-L-Ala-D-gamma-Glu-L-Lys-D-Ala-D-Ala)-diphospho-undecaprenol + UDP-N-acetyl-alpha-D-glucosamine <=> Undecaprenyl-diphospho-N-acetylmuramoyl-(N-acetylglucosamine)-L-alanyl-gamma-D-glutamyl-L-lysyl-D-alanyl-D-alanine + UDP (R05662, EC 2.4.1.227). Catalysed by UDP-N-acetylglucosamine--N-acetylmuramyl-(pentapeptide) pyrophosphoryl-undecaprenol N-acetylglucosamine transferase: murG.
  XTP <=> Xanthosine 5'-phosphate. XTP + H2O <=> Xanthosine 5'-phosphate + Diphosphate (R02720, EC 3.6.1.66). Catalysed by XTP/dITP diphosphohydrolase: CPIN18020_1499.
  Pantetheine <=> Pantetheine 4'-phosphate. ATP + Pantetheine <=> ADP + Pantetheine 4'-phosphate (R02971, EC 2.7.1.33). Catalysed by type III pantothenate kinase: coaX.
  UDP-N-acetylmuramoyl-L-alanine <=> UDP-N-acetylmuramate. ATP + UDP-N-acetylmuramate + L-Alanine <=> ADP + Orthophosphate + UDP-N-acetylmuramoyl-L-alanine (R03193, EC 6.3.2.8). Catalysed by UDP-N-acetylmuramate--alanine ligase: murC (CPIN18020_1608).
  3'-AMP <=> Adenosine. 3'-AMP + H2O <=> Adenosine + Orthophosphate (R01562, EC 3.1.3.6). Catalysed by 5'/3'-nucleotidase: surE.
  3'-UMP <=> Uridine. 3'-UMP + H2O <=> Uridine + Orthophosphate (R01877, EC 3.1.3.6). Catalysed by 5'/3'-nucleotidase: surE.
  Carbamate <=> Carbamoyl phosphate. ATP + Carbamate <=> ADP + Carbamoyl phosphate (R01395, EC 6.3.5.5). Catalysed by carbamoyl-phosphate synthase large subunit: carB; carbamoyl-phosphate synthase small subunit: carA.
  D-Allose 6-phosphate <=> D-Allulose 6-phosphate (R09030, EC 5.3.1.6). Catalysed by ribose 5-phosphate isomerase B: rpiB.
  Hydrogen selenide <=> Selenophosphoric acid. ATP + Hydrogen selenide + H2O <=> AMP + Selenophosphoric acid + Orthophosphate (R03595, EC 2.7.9.3). Catalysed by selenide, water dikinase: selD (CPIN18020_0442).
  Selenophosphoric acid <=> L-Selenocysteinyl-tRNA(Sec). L-Seryl-tRNA(Sec) + Selenophosphoric acid <=> L-Selenocysteinyl-tRNA(Sec) + Orthophosphate (R08219, EC 2.9.1.1). Catalysed by L-seryl-tRNA(Ser) seleniumtransferase: selA (CPIN18020_1305).
  Linoleate <=> Phosphatidylcholine. Phosphatidylcholine + H2O <=> 1-Acyl-sn-glycero-3-phosphocholine + Linoleate (R07064, EC 3.1.1.4). Catalysed by phospholipase A1/A2: pldA1, pldA2.
  Glutaminyl-tRNA <=> L-Glutamine. ATP + L-Glutamine + tRNA(Gln) <=> AMP + Diphosphate + Glutaminyl-tRNA (R03652, EC 6.1.1.18). Catalysed by glutaminyl-tRNA synthetase: CPIN18020_0914.
  Glutaminyl-tRNA <=> L-Glutamyl-tRNA(Gln). Glutaminyl-tRNA + L-Glutamate + Orthophosphate + ADP <=> L-Glutamyl-tRNA(Gln) + L-Glutamine + ATP + H2O (R03905, EC 6.3.5.7). Catalysed by aspartyl-tRNA(Asn)/glutamyl-tRNA(Gln) amidotransferase subunit A: gatA (CPIN18020_1657); aspartyl-tRNA(Asn)/glutamyl-tRNA(Gln) amidotransferase subunit B: gatB (CPIN18020_0893); aspartyl-tRNA(Asn)/glutamyl-tRNA(Gln) amidotransferase subunit C: gatC (CPIN18020_1594).
  3'-CMP <=> Cytidine. 3'-CMP + H2O <=> Cytidine + Orthophosphate (R02370, EC 3.1.3.6). Catalysed by 5'/3'-nucleotidase: surE.
  L-Selenomethionine <=> Selenomethionyl-tRNA(Met). ATP + L-Selenomethionine + tRNA(Met) <=> AMP + Diphosphate + Selenomethionyl-tRNA(Met) (R04773, EC 6.1.1.10). Catalysed by methionyl-tRNA synthetase: metS (CPIN18020_1250).
  Guanosine 3'-phosphate <=> Guanosine. Guanosine 3'-phosphate + H2O <=> Guanosine + Orthophosphate (R02148, EC 3.1.3.6). Catalysed by 5'/3'-nucleotidase: surE.
  1-(1-Alkenyl)-sn-glycero-3-phosphoethanolamine <=> O-1-Alk-1-enyl-2-acyl-sn-glycero-3-phosphoethanolamine. O-1-Alk-1-enyl-2-acyl-sn-glycero-3-phosphoethanolamine + H2O <=> 1-(1-Alkenyl)-sn-glycero-3-phosphoethanolamine + Carboxylate (R07379, EC 3.1.1.4). Catalysed by phospholipase A1/A2: pldA1, pldA2.
  L-Allothreonine <=> L-2-Amino-3-oxobutanoic acid. L-Allothreonine + NADP+ <=> L-2-Amino-3-oxobutanoic acid + NADPH + H+ (R10851, EC 1.1.1.381). Catalysed by 3-hydroxy acid dehydrogenase / malonic semialdehyde reductase: CPIN18020_0158.
  (S)-2-Aminobutanoate <=> 2-Oxobutanoate. (S)-2-Aminobutanoate + 2-Oxoglutarate <=> 2-Oxobutanoate + L-Glutamate (R10991, EC 2.6.1.42). Catalysed by branched-chain amino acid aminotransferase: ilvE.
  H. pylori KDO2-lipid IVA <=> Stearoyl-KDO2-lipid IVA. Octadecanoyl-[acyl-carrier protein] + H. pylori KDO2-lipid IVA <=> Stearoyl-KDO2-lipid IVA + Acyl-carrier protein (R12193, EC 2.3.1.-). Catalysed by Kdo2-lipid IVA lauroyltransferase/acyltransferase: waaM.
  Acyl-[acyl-carrier protein] <=> Acyl phosphate. Acyl-[acyl-carrier protein] + Orthophosphate <=> Acyl phosphate + Acyl-carrier protein (R12240, EC 2.3.1.274). Catalysed by phosphate acyltransferase: plsX (CPIN18020_0405).
  Acyl-[acyl-carrier protein] + Malonyl-[acyl-carrier protein] <=> 3-Oxoacyl-[acyl-carrier protein] + CO2 + Acyl-carrier protein (R02768, EC 2.3.1.179). Catalysed by 3-oxoacyl-[acyl-carrier-protein] synthase II: fabF.

Other genes on the map:
  ccoN (CPIN18020_0390): cytochrome c oxidase CcoNOPQ, cbb3-type, subunit I [K00404; EC 7.1.1.9]
  ccoO (CPIN18020_0389): cytochrome c oxidase CcoNOPQ, cbb3-type, membrane-bound monoheme cytochrome c subunit II [K00405]
  ccoP (CPIN18020_0387): cytochrome c oxidase CcoNOPQ, cbb3-type, membrane-bound monoheme cytochrome c subunit III [K00406]
  ccoQ (CPIN18020_0388): cytochrome c oxidase CcoNOPQ, cbb3-type, subunit IV [K00407]
  petA (CPIN18020_0564): ubiquinol cytochrome c oxidoreductase PetABC, 2Fe-2S subunit [K00411; EC 7.1.1.8]
  petB (CPIN18020_0565): ubiquinol cytochrome c oxidoreductase PetABC, cytochrome b subunit [K00412]
  petC (CPIN18020_0566): ubiquinol cytochrome c oxidoreductase PetABC, membrane-bound cytochrome c subunit [K00413]
  atpB (CPIN18020_0709): ATP synthase, F0 complex, a subunit [K02108]
  atpF (CPIN18020_1214): ATP synthase, F0 complex, b subunit [K02109]
  atpF' (CPIN18020_1215): ATP synthase, F0 complex, b' subunit [K02109]
  atpE (CPIN18020_1221): ATP synthase, F0 complex, c subunit [K02110]
  atpA (CPIN18020_1212): ATP synthase, F1 complex, alpha subunit [K02111; EC 7.1.2.2, 7.2.2.1]
  atpD (CPIN18020_1210): ATP synthase, F1 complex, beta subunit [K02112; EC 7.1.2.2, 7.2.2.1]
  atpH (CPIN18020_1213): ATP synthase, F1 complex, delta subunit [K02113]
  atpC (CPIN18020_1209): ATP synthase, F1 complex, epsilon subunit [K02114]
  atpG (CPIN18020_1211): ATP synthase, F1 complex, gamma subunit [K02115]
  waaC (CPIN18020_1341): heptosyltransferase I [K02841; EC 2.4.99.23]
  waaF (CPIN18020_1352): heptosyltransferase II [K02843; EC 2.4.99.24]
  CPIN18020_1351: glycosyltransferase, family 1 [K02844; EC 2.4.1.-]
  waaQ (CPIN18020_1344): heptosyltransferase III [K02849; EC 2.4.99.25]
  ftsI (CPIN18020_0679): cell division protein FtsI / penicillin-binding protein [K03587; EC 3.4.16.4]
  ndh (CPIN18020_0896): NADH:quinone oxidoreductase II [K03885; EC 1.6.5.9]
  pbpA (CPIN18020_0412): penicillin-binding protein 1A [K05366; EC 2.4.99.28, 3.4.16.4]
  mrdA (CPIN18020_1270): penicillin-binding protein 2 [K05515; EC 3.4.16.4]
  cccA (CPIN18020_0878): periplasmic monoheme cytochrome c553 [K08738]

Modules complete in this genome:
  Valine/isoleucine biosynthesis, pyruvate => valine / 2-oxobutanoate => isoleucine (M00019)
  Serine biosynthesis, glycerate-3P => serine (M00020)
  Cysteine biosynthesis, serine => cysteine (M00021)
  Shikimate pathway, phosphoenolpyruvate + erythrose-4P => chorismate (M00022)
  Adenine ribonucleotide biosynthesis, IMP => ADP,ATP (M00049)
  Guanine ribonucleotide biosynthesis, IMP => GDP,GTP (M00050)
  Pyrimidine ribonucleotide biosynthesis, UMP => UDP/UTP,CDP/CTP (M00052)
  Cytochrome c oxidase, cbb3-type (M00156)
  Deoxyribonucleotide biosynthesis, ADP/GDP/CDP/UDP => dATP/dGTP/dCTP/dUTP (M00053)
  beta-Oxidation, acyl-CoA synthesis (M00086)
  CMP-KDO biosynthesis, ribulose-5P => CMP-KDO (M00063)
  ADP-LDmanHep biosynthesis, sedoheptulose-7P => ADP-LDmanHep (M00064)
  C1-unit interconversion, prokaryotes (M00140)
  Citrate cycle, first carbon oxidation, oxaloacetate => 2-oxoglutarate (M00010)
  Glycolysis, core module involving three-carbon compounds (M00002)
  Gluconeogenesis, oxaloacetate => fructose-6P (M00003)
  PRPP biosynthesis, ribose-5P => PRPP (M00005)
  Pentose phosphate pathway, non-oxidative phase, fructose-6P => ribose-5P (M00007)
  Proline biosynthesis, glutamate => proline (M00015)
  Threonine biosynthesis, aspartate => homoserine => threonine (M00018)
  Coenzyme A biosynthesis, pantothenate => CoA (M00120)
  Heme biosynthesis, plants and bacteria, glutamate => heme (M00121)
  Biotin biosynthesis, pimeloyl-ACP/CoA => biotin (M00123)
  Cytochrome bc1 complex respiratory unit (M00151)
  Isoleucine biosynthesis, threonine => 2-oxobutanoate => isoleucine (M00570)
  Pimeloyl-ACP biosynthesis, BioC-BioH pathway, malonyl-ACP => pimeloyl-ACP (M00572)
  F-type ATPase, prokaryotes and chloroplasts (M00157)
  Phosphate acetyltransferase-acetate kinase pathway, acetyl-CoA => acetate (M00579)
  Fatty acid biosynthesis, initiation (M00082)
  Fatty acid biosynthesis, elongation (M00083)
  Pyruvate oxidation, pyruvate => acetyl-CoA (M00307)
  Phosphatidylethanolamine (PE) biosynthesis, PA => PS => PE (M00093)
  Arginine biosynthesis, ornithine => arginine (M00844)
  Molybdenum cofactor biosynthesis, GTP => molybdenum cofactor (M00880)
  Menaquinone biosynthesis, modified futalosine pathway (M00931)
  UDP-GlcNAc biosynthesis, prokaryotes, Fru-6P => UDP-GlcNAc (M00909)
  Thiamine salvage pathway, HMP/HET => TMP (M00899)
  UDP-MurNAc biosynthesis, Fru-6P => UDP-MurNAc (M00995)
  PreQ1 biosynthesis, GTP => 7-Aminomethyl-7-deazaguanine (M00988)
  UDP-GlcA/GalA biosynthesis, UDP-Glc => UDP-GlcA => UDP-GalA (M00999)
  UDP-BacNAc4NAc biosynthesis, UDP-GlcNAc => UDP-BacNAc4NAc (M01010)

Related pathways:
  Glycolysis / Gluconeogenesis; Citrate cycle (TCA cycle); Pentose phosphate pathway; Pentose and glucuronate interconversions; Fructose and mannose metabolism; Galactose metabolism; Ascorbate and aldarate metabolism; Fatty acid biosynthesis; Mycolic acid biosynthesis; Secondary bile acid biosynthesis; Ubiquinone and other terpenoid-quinone biosynthesis; Oxidative phosphorylation; Arginine biosynthesis; Purine metabolism; Pyrimidine metabolism; Alanine, aspartate and glutamate metabolism; Glycine, serine and threonine metabolism; Monobactam biosynthesis; Cysteine and methionine metabolism; Valine, leucine and isoleucine degradation; Valine, leucine and isoleucine biosynthesis; Lysine biosynthesis; Arginine and proline metabolism; Carbapenem biosynthesis; Histidine metabolism; Tyrosine metabolism; Phenylalanine metabolism; Benzoate degradation; Phenylalanine, tyrosine and tryptophan biosynthesis; Novobiocin biosynthesis; beta-Alanine metabolism; Taurine and hypotaurine metabolism; Selenocompound metabolism; Cyanoamino acid metabolism; D-Amino acid metabolism; Glutathione metabolism; Starch and sucrose metabolism; Amino sugar and nucleotide sugar metabolism; Lipopolysaccharide biosynthesis; O-Antigen nucleotide sugar biosynthesis; Exopolysaccharide biosynthesis; Peptidoglycan biosynthesis; Teichoic acid biosynthesis; Glycerolipid metabolism; Glycerophospholipid metabolism; Ether lipid metabolism; alpha-Linolenic acid metabolism; Pyruvate metabolism; Aminobenzoate degradation; Glyoxylate and dicarboxylate metabolism; Nitrotoluene degradation; Propanoate metabolism; Butanoate metabolism; C5-Branched dibasic acid metabolism; One carbon pool by folate; Methane metabolism; Carbon fixation by Calvin cycle; Other carbon fixation pathways; Thiamine metabolism; Riboflavin metabolism; Vitamin B6 metabolism; Nicotinate and nicotinamide metabolism; Pantothenate and CoA biosynthesis; Biotin metabolism; Folate biosynthesis; Porphyrin metabolism; Terpenoid backbone biosynthesis; Nitrogen metabolism; Sulfur metabolism; Biosynthesis of various plant secondary metabolites
